# Oxidative phosphorylation - Bdellovibrio bacteriovorus 109J
KEGG pathway bbac00190
Organism: Bdellovibrio bacteriovorus 109J (Prokaryotes > Bacteria > Bdellovibrionota > Bdellovibrio)
Genes are placed on KEGG's reference pathway by orthology. The organism may not use every step.
Class: Metabolism > Energy metabolism

[Reactions]
- Succinate + Quinone => Fumarate + Hydroquinone. Quinone + Succinate <=> Hydroquinone + Fumarate (R02164, EC 1.3.5.1). Catalysed by succinate dehydrogenase flavoprotein subunit: sdhA (EP01_12155); succinate dehydrogenase iron-sulfur subunit: EP01_12160; succinate dehydrogenase cytochrome b subunit: EP01_12150.
- Ubiquinone + NADH + H+ => Ubiquinol + NAD+. Ubiquinone + NADH + H+ + 4 H+ <=> Ubiquinol + NAD+ + 4 H+ (R11945, EC 7.1.1.2). Catalysed by NADH-quinone oxidoreductase subunit A: EP01_11940; NADH-quinone oxidoreductase subunit B: EP01_00745; NADH-quinone oxidoreductase subunit E: EP01_00735; NADH-quinone oxidoreductase subunit F: EP01_00730; NADH-quinone oxidoreductase subunit G: EP01_00725; NADH-quinone oxidoreductase subunit H: EP01_11935; NADH-quinone oxidoreductase subunit I: EP01_00720; NADH-quinone oxidoreductase subunit J: EP01_11930; NADH-quinone oxidoreductase subunit K: EP01_11925; NADH-quinone oxidoreductase subunit L: EP01_11920; NADH-quinone oxidoreductase subunit M: EP01_11915; NADH-quinone oxidoreductase subunit N: EP01_11910; NADH-quinone oxidoreductase subunit C/D: EP01_00740.

[Other genes on the map]
- EP01_13630: pyridine nucleotide-disulfide oxidoreductase [K03885; EC 1.6.5.9]
- EP01_13390: protoheme IX farnesyltransferase [K02257; EC 2.5.1.141]
- EP01_13385: hypothetical protein [K02277; EC 7.1.1.9]
- EP01_13380: cytochrome C oxidase subunit III [K02276; EC 7.1.1.9]
- EP01_13375: cytochrome C oxidase subunit I [K02274; EC 7.1.1.9]
- EP01_13370: cytochrome C oxidase subunit II [K02275; EC 7.1.1.9]
- EP01_07345: cytochrome aa3 controlling protein CtaA [K02259; EC 1.17.99.9]
- EP01_09175: bifunctional cbb3-type cytochrome c oxidase subunit I/II [K15862; EC 7.1.1.9]
- EP01_09185: cytochrome-c oxidase subunit FixP [K00406]
- EP01_11975: ATP F0F1 synthase subunit alpha [K02111; EC 7.1.2.2, 7.2.2.1]
- EP01_11965: ATP F0F1 synthase subunit beta [K02112; EC 7.1.2.2, 7.2.2.1]
- EP01_11970: ATP synthase subunit gamma [K02115]
- EP01_11980: ATP synthase subunit delta [K02113]
- EP01_11960: ATP synthase subunit epsilon [K02114]
- EP01_12085: ATP synthase subunit A [K02108]
- EP01_11985: ATP synthase subunit B [K02109]
- EP01_11990: ATP synthase subunit B [K02109]
- EP01_12090: ATP synthase subunit C [K02110]
- EP01_17185: inorganic pyrophosphatase [K01507; EC 3.6.1.1]
- EP01_15145: polyphosphate kinase [K00937; EC 2.7.4.1]

[Modules complete in this genome]
- NADH:quinone oxidoreductase, prokaryotes (M00144)
- Cytochrome c oxidase, prokaryotes (M00155)
- F-type ATPase, prokaryotes and chloroplasts (M00157)
